Nucleotide interconversion in Enterococcus faecalis T10
Subsystem of AGORA2 Enterococcus faecalis T10, a genome-scale metabolic model of Enterococcus faecalis T10, version 2.01. It holds 69 reactions and 34 genes.

1. 2,3-Cyclic UMP 3-nucleotidohydrolase (23PDE2), EC 3.1.4.16
   2,3-cyclic UMP(1-) + H2O → 3-UMP(2-) + H+  (cytosol)
   Genes: WMW_RS03775 or WMW_RS14850
   MetaNetX MNXR34

2. 2,3-Cyclic CMP 3-nucleotidohydrolase (23PDE4), EC 3.1.4.16
   2,3-Cyclic CMP + H2O → 3-cmp + H+  (cytosol)
   Genes: WMW_RS14850 or WMW_RS03775
   MetaNetX MNXR35

3. 2,3-Cyclic AMP 3-nucleotidohydrolase (23PDE7), EC 3.1.4.16
   2,3-Cyclic AMP + H2O → 3-AMP(2-) + H+  (cytosol)
   Genes: WMW_RS14850 or WMW_RS03775
   MetaNetX MNXR36

4. 2,3-Cyclic GMP 3-nucleotidohydrolase (23PDE9), EC 3.1.4.16
   2,3-Cyclic GMP + H2O → 3-GMP + H+  (cytosol)
   Genes: WMW_RS03775 or WMW_RS14850
   MetaNetX MNXR37

5. Adenylate Kinase (ADK1), EC 2.7.4.3
   AMP + ATP ⇌ 2 ADP  (cytosol)
   Genes: 1169295.3.238_17.peg
   Rhea 12976; KEGG R00127; MetaNetX MNXR95450

6. adenylate kinase (Inorganic triphosphate) (ADK2), EC 2.7.4.3
   AMP + triphosphate(5-) ⇌ ADP + Diphosphate  (cytosol)
   Genes: WMW_RS04420
   MetaNetX MNXR480

7. Adentylate Kinase (GTP) (ADK3), EC 2.7.4.10, 2.7.4.4
   AMP + GTP ⇌ ADP + GDP  (cytosol)
   Genes: 1169295.3.238_17.peg
   MetaNetX MNXR95452

8. Adenylate Cyclase (ADNCYC), EC 4.6.1.1
   ATP → 3,5-cyclic AMP(1-) + Diphosphate  (cytosol)
   Genes: WMW_RS13720 or WMW_RS13720
   Rhea 15392; KEGG R00089; MetaNetX MNXR95444

9. ADPribose Diphosphatase (ADPRDP), EC 3.6.1.13
   ADPribose + H2O → AMP + 2 H+ + alpha-D-Ribose 5-phosphate  (cytosol)
   Genes: WMW_RS13840
   MetaNetX MNXR95480

10. 3, 5-Bisphosphate Nucleotidase (BPNT), EC 3.1.3.7, 3.1.3.97
   H2O + adenosine 3,5-bismonophosphate(4-) → AMP + phosphate  (cytosol)
   Rhea 10043; KEGG R00188; MetaNetX MNXR96321

11. ATPcytidine 5-Phosphotransferase (CYTDK1), EC 2.7.1.213, 2.7.1.48
   ATP + Cytidine → ADP + CMP + H+  (cytosol)
   Genes: WMW_RS06445
   Rhea 24677; KEGG R00513; MetaNetX MNXR97041

12. cytidine kinase (GTP) (CYTDK2), EC 2.7.1.213, 2.7.1.48
   Cytidine + GTP → CMP + GDP + H+  (cytosol)
   Genes: WMW_RS06445
   Rhea 28165; KEGG R00517; MetaNetX MNXR97042

13. Cytidylate Kinase (CMP) (CYTK1), EC 2.7.4.14, 2.7.4.25
   ATP + CMP ⇌ ADP + CDP  (cytosol)
   Genes: WMW_RS09775
   Rhea 11603; KEGG R00512; MetaNetX MNXR97047

14. adenylate kinase (CTP) (ADK5)
   AMP + CTP ⇌ ADP + CDP  (cytosol)
   Genes: 1169295.3.238_17.peg

15. Nucleoside-Diphosphate Kinase (ATP:CDP) (NDPK3), EC 2.7.4.6
   ATP + CDP ⇌ ADP + CTP  (cytosol)
   Genes: WMW_RS07475
   Rhea 25240; KEGG R00570; MetaNetX MNXR101936

16. ribonucleoside-triphosphate reductase (CTP) (RNTR3), EC 1.17.4.2
   CTP + Reduced thioredoxin → dCTP + H2O + Oxidized thioredoxin  (cytosol)
   Genes: WMW_RS14100
   KEGG R02022; MetaNetX MNXR104076

17. adenylate kinase (dCTP) (ADK8)
   AMP + dCTP ⇌ ADP + dCDP  (cytosol)
   Genes: 1169295.3.238_17.peg

18. Cytidylate Kinase (dCMP) (CYTK2), EC 2.7.4.13, 2.7.4.14, 2.7.4.25
   ATP + dCMP ⇌ ADP + dCDP  (cytosol)
   Genes: WMW_RS09775
   Rhea 25097; KEGG R01665; MetaNetX MNXR97053

19. Nucleoside-Diphosphate Kinase (ATP:dCDP) (NDPK7), EC 2.7.4.6
   ATP + dCDP ⇌ ADP + dCTP  (cytosol)
   Genes: WMW_RS07475
   Rhea 27681; KEGG R02326; MetaNetX MNXR101939

20. Ribonucleoside-Diphosphate Reductase (CDP) (RNDR3), EC 1.17.4.1
   CDP + Reduced thioredoxin → dCDP + H2O + Oxidized thioredoxin  (cytosol)
   Genes: WMW_RS05435 and (WMW_RS09470 or WMW_RS05445) and WMW_RS05440
   KEGG R02024; MetaNetX MNXR104064

21. Deoxyuridine Kinase (ATP:Deoxyuridine) (DURIK1), EC 2.7.1.145, 2.7.1.21
   ATP + Deoxyuridine → ADP + dUMP + H+  (cytosol)
   Genes: WMW_RS13185
   Rhea 28209; KEGG R02099; MetaNetX MNXR97817

22. Thymidylate Synthase (TMDS), EC 2.1.1.45
   dUMP + 5,10-Methylenetetrahydrofolate → 7,8-Dihydrofolate + dTMP  (cytosol)
   Genes: 1169295.3.1311_20.peg
   KEGG R02101; MetaNetX MNXR104889

23. DTMP Kinase (DTMPK), EC 2.7.4.12, 2.7.4.13, 2.7.4.9
   ATP + dTMP → ADP + dTDP  (cytosol)
   Genes: WMW_RS14150
   Rhea 13520; KEGG R02094; MetaNetX MNXR97804

24. adenylate kinase (dTTP) (ADK10)
   AMP + dTTP ⇌ ADP + dTDP  (cytosol)
   Genes: 1169295.3.238_17.peg

25. Nucleoside-Diphosphate Kinase (ATP:dTDP) (NDPK4), EC 2.7.4.6
   ATP + dTDP ⇌ ADP + dTTP  (cytosol)
   Genes: WMW_RS07475
   Rhea 27685; KEGG R02093; MetaNetX MNXR101937

26. Deoxyuridine Phosphorylase (DURIPP), EC 2.4.2.1, 2.4.2.2, 2.4.2.3, 2.4.2.4
   Deoxyuridine + phosphate ⇌ 2-Deoxy-D-ribose 1-phosphate + uracil  (cytosol)
   Genes: (WMW_RS04235 or WMW_RS04230) or WMW_RS04155
   Rhea 22827; KEGG R02484; MetaNetX MNXR97818

27. Inosine hydrolase (INSH), EC 3.2.2.8
   H2O + Inosine → Hypoxanthine + D-ribose  (cytosol)
   Genes: WMW_RS11225
   MetaNetX MNXR69281

28. hypoxanthine dehydrogenase (HXAND), EC 1.17.1.4
   H2O + Hypoxanthine + NAD+ → H+ + NADH + Xanthine  (cytosol)
   Genes: WMW_RS13255 or WMW_RS13255
   Rhea 24673; KEGG R01768; MetaNetX MNXR100747

29. Purine-Nucleoside Phosphorylase (Xanthosine) (PUNP7), EC 2.4.2.-, 2.4.2.1
   phosphate + xanthosine ⇌ alpha-D-Ribose 1-phosphate + Xanthine  (cytosol)
   Genes: WMW_RS04235 or WMW_RS04230
   Rhea 27641; KEGG R02297; MetaNetX MNXR103349

30. Purine-Nucleoside Phosphorylase (Adenosine) (PUNP1), EC 2.4.2.1
   Adenosine + phosphate ⇌ Adenine + alpha-D-Ribose 1-phosphate  (cytosol)
   Genes: WMW_RS04230 or WMW_RS04235
   Rhea 27645; KEGG R01561; MetaNetX MNXR103343

31. adenine deaminase (ADD), EC 3.5.4.2
   Adenine + H2O + H+ → Hypoxanthine + Ammonium  (cytosol)
   Genes: WMW_RS08450
   Rhea 23691; KEGG R01244; MetaNetX MNXR95443

32. Nucleoside-Diphosphate Kinase (ATP:GDP) (NDPK1), EC 2.7.4.6
   ATP + GDP ⇌ ADP + GTP  (cytosol)
   Genes: WMW_RS07475
   Rhea 27689; KEGG R00330; MetaNetX MNXR96119

33. Nucleoside-Diphosphate Kinase (ATP:UDP) (NDPK2), EC 2.7.4.6
   ATP + UDP ⇌ ADP + UTP  (cytosol)
   Genes: 1169295.3.840_16.peg
   Rhea 25101; KEGG R00156; MetaNetX MNXR101935

34. CTP Synthase (NH3) (CTPS1), EC 6.3.4.2
   ATP + Ammonium + UTP → ADP + CTP + 2 H+ + phosphate  (cytosol)
   Genes: WMW_RS08105
   Rhea 16600; KEGG R00571; MetaNetX MNXR96944

35. UTPcytidine 5-phosphotransferase (CYTDK4), EC 2.7.1.48
   Cytidine + UTP → CMP + H+ + UDP  (cytosol)
   Genes: WMW_RS06445
   MetaNetX MNXR73672

36. ribonucleoside-triphosphate reductase (UTP) (RNTR4), EC 1.17.4.2
   Reduced thioredoxin + UTP → dUTP + H2O + Oxidized thioredoxin  (cytosol)
   Genes: WMW_RS14100
   KEGG R02023; MetaNetX MNXR104079

37. adenylate kinase (dUTP) (ADK11)
   AMP + dUTP ⇌ ADP + dUDP  (cytosol)
   Genes: 1169295.3.238_17.peg

38. Nucleoside-Diphosphate Kinase (ATP:dUDP) (NDPK6), EC 2.7.4.6
   ATP + dUDP ⇌ ADP + dUTP  (cytosol)
   Genes: WMW_RS07475
   Rhea 28585; KEGG R02331; MetaNetX MNXR101938

39. Uridine triphosphate:AMP phosphotransferase (UTPATPT), EC 2.7.4.10
   AMP + UTP ⇌ ADP + UDP  (cytosol)
   Genes: 1169295.3.238_17.peg
   MetaNetX MNXR73615

40. 5-Nucleotidase (AMP) (NTD7), EC 3.1.3.5
   AMP + H2O → Adenosine + phosphate  (cytosol)
   Genes: WMW_RS03775
   Rhea 29378; KEGG R00183; MetaNetX MNXR102037

41. Ribonucleoside-Diphosphate Reductase (ADP) (RNDR1), EC 1.17.4.1
   ADP + Reduced thioredoxin → dADP + H2O + Oxidized thioredoxin  (cytosol)
   Genes: WMW_RS05440 and (WMW_RS09470 or WMW_RS05445) and WMW_RS05435
   KEGG R02017; MetaNetX MNXR104060

42. adenylate kinase (dATP) (ADK7)
   AMP + dATP ⇌ ADP + dADP  (cytosol)
   Genes: 1169295.3.238_17.peg

43. guanylate kinase (GMPdATP) (GK2), EC 2.7.4.8
   dATP + GMP ⇌ dADP + GDP  (cytosol)
   Genes: WMW_RS13375 or WMW_RS15875
   MetaNetX MNXR69139

44. Nucleoside-Diphosphate Kinase (ATP:dADP) (NDPK8), EC 2.7.4.6
   ATP + dADP ⇌ ADP + dATP  (cytosol)
   Genes: WMW_RS07475
   Rhea 27677; KEGG R01137; MetaNetX MNXR101940

45. ATP:AMP Phosphotransferase Ec:2.7.4.11 (r0345)
   ATP + dAMP(2-) ⇌ ADP + dADP  (cytosol)
   Genes: WMW_RS04420
   MetaNetX MNXR68634

46. Ribonucleoside-Diphosphate Reductase (GDP) (RNDR2), EC 1.17.4.1
   GDP + Reduced thioredoxin → dGDP + H2O + Oxidized thioredoxin  (cytosol)
   Genes: WMW_RS05435 and (WMW_RS05445 or WMW_RS09470) and WMW_RS05440
   KEGG R02019; MetaNetX MNXR104062

47. adenylate kinase (dGTP) (ADK9)
   AMP + dGTP ⇌ ADP + dGDP  (cytosol)
   Genes: 1169295.3.238_17.peg

48. Deoxyguanylate Kinase (dGMP:ATP) (DGK1), EC 2.7.4.12, 2.7.4.13, 2.7.4.8
   ATP + dGMP ⇌ ADP + dGDP  (cytosol)
   Genes: WMW_RS15875 or WMW_RS13375
   Rhea 12700; KEGG R02090; MetaNetX MNXR97320

49. Nucleoside-Diphosphate Kinase (ATP:dGDP) (NDPK5), EC 2.7.4.6
   ATP + dGDP ⇌ ADP + dGTP  (cytosol)
   Genes: WMW_RS07475
   Rhea 27693; KEGG R01857; MetaNetX MNXR96118

50. Ribonucleoside-Diphosphate Reductase (UDP) (RNDR4), EC 1.17.4.1
   Reduced thioredoxin + UDP → dUDP + H2O + Oxidized thioredoxin  (cytosol)
   Genes: (WMW_RS09470 or WMW_RS05445) and WMW_RS05440 and WMW_RS05435
   KEGG R02018; MetaNetX MNXR104066

51. ribonucleoside-triphosphate reductase (ATP) (RNTR1), EC 1.17.4.2
   ATP + Reduced thioredoxin → dATP + H2O + Oxidized thioredoxin  (cytosol)
   Genes: WMW_RS14100
   KEGG R02014; MetaNetX MNXR104070

52. ribonucleoside-triphosphate reductase (GTP) (RNTR2), EC 1.17.4.2
   GTP + Reduced thioredoxin → dGTP + H2O + Oxidized thioredoxin  (cytosol)
   Genes: WMW_RS14100
   KEGG R02020; MetaNetX MNXR104073

53. Thymidine Kinase (ATP:Thymidine) (TMDK1), EC 2.7.1.145, 2.7.1.21
   ATP + Thymidine → ADP + dTMP + H+  (cytosol)
   Genes: WMW_RS13185
   KEGG R01567; MetaNetX MNXR104885

54. uridylate kinase (UMP) (URIDK1), EC 2.7.4.22
   ATP + UMP → ADP + UDP  (cytosol)
   Genes: 1169295.3.1866_15.peg

55. Adenylosuccinate Synthase (ADSS), EC 6.3.4.4
   L-aspartate + GTP + IMP → N6-(1,2-Dicarboxyethyl)-AMP + GDP + 2 H+ + phosphate  (cytosol)
   Genes: 1169295.3.65.peg
   Rhea 15756; KEGG R01135; MetaNetX MNXR95495

56. ITPcytidine 5-phosphotransferase (CYTDK3), EC 2.7.4.14
   Cytidine + ITP(3-) → CMP + H+ + IDP(3-)  (cytosol)
   Genes: WMW_RS09775
   MetaNetX MNXR73711

57. Nucleoside-Diphosphate Kinase (ATP:IDP) (NDPK9), EC 2.7.4.6
   ATP + IDP(3-) ⇌ ADP + ITP(3-)  (cytosol)
   Genes: WMW_RS07475
   Rhea 30350; KEGG R00722; MetaNetX MNXR101941

58. Deoxyadenosine Kinase (DADNK), EC 2.7.1.145, 2.7.1.74, 2.7.1.76
   ATP + 2-deoxyadenosine → ADP + dAMP(2-) + H+  (cytosol)
   Genes: WMW_RS06055 and WMW_RS06055
   Rhea 23455; KEGG R02089; MetaNetX MNXR97079

59. 5-Nucleotidase (dAMP) (NTD6), EC 3.1.3.5, 3.1.3.89
   dAMP(2-) + H2O → 2-deoxyadenosine + phosphate  (cytosol)
   Genes: WMW_RS03775
   Rhea 29374; KEGG R02088; MetaNetX MNXR102036

60. Guanylate Kinase (GMP:ATP) (GK1), EC 2.7.4.8
   ATP + GMP ⇌ ADP + GDP  (cytosol)
   Genes: WMW_RS13375 or WMW_RS15875
   Rhea 20783; KEGG R00332; MetaNetX MNXR100144

61. GMP Reductase (GMPR), EC 1.7.1.7
   GMP + 2 H+ + NADPH → IMP + NADP+ + Ammonium  (cytosol)
   Genes: 1169295.3.1895.peg
   Rhea 17188; KEGG R01134; MetaNetX MNXR100382

62. IMP Dehydrogenase (IMPD), EC 1.1.1.205
   H2O + IMP + NAD+ → H+ + NADH + Xanthosine 5-phosphate  (cytosol)
   Genes: 1169295.3.1593_19.peg or 1169295.3.178_19.peg
   Rhea 11711; KEGG R01130; MetaNetX MNXR100830

63. GMP Synthase (GMPS2), EC 6.3.5.2
   ATP + L-glutamine + H2O + Xanthosine 5-phosphate → AMP + L-glutamate + GMP + 2 H+ + Diphosphate  (cytosol)
   Genes: 1169295.3.4_17.peg
   Rhea 11683; KEGG R01231; MetaNetX MNXR100384

64. 5-Nucleotidase (GMP) (NTD9), EC 3.1.3.5
   GMP + H2O → Guanosine + phosphate  (cytosol)
   Genes: WMW_RS03775
   Rhea 27717; KEGG R01227; MetaNetX MNXR100381

65. Guanosine ribohydrolase (GNNUC), EC 3.2.2.1
   Guanosine + H2O → Guanine + D-ribose  (cytosol)
   Genes: WMW_RS11225
   MetaNetX MNXR69180

66. 5-Nucleotidase (XMP) (NTD10), EC 3.1.3.5
   H2O + Xanthosine 5-phosphate → phosphate + xanthosine  (cytosol)
   Genes: WMW_RS03775
   Rhea 28533; KEGG R02719; MetaNetX MNXR102029

67. Xanthosine hydrolase (XTSNH), EC 3.2.2.8
   H2O + xanthosine → D-ribose + Xanthine  (cytosol)
   Genes: WMW_RS11225
   MetaNetX MNXR70077

68. 5-Nucleotidase (dGMP) (NTD8), EC 3.1.3.5, 3.1.3.89
   dGMP + H2O → Deoxyguanosine + phosphate  (cytosol)
   Genes: WMW_RS03775
   Rhea 29382; KEGG R01968; MetaNetX MNXR102038

69. ATP:Deoxyguanosine 5-Phosphotransferase (r0456), EC 2.7.1.113
   ATP + Deoxyguanosine → ADP + dGMP + H+  (cytosol)
   Genes: WMW_RS06055 and WMW_RS06055
   MetaNetX MNXR1527

Genes: WMW_RS03775, WMW_RS14850, WMW_RS08450, 1169295.3.238_17.peg, WMW_RS04420, WMW_RS13720, WMW_RS13840, 1169295.3.65.peg, WMW_RS08105, WMW_RS06445, WMW_RS09775, WMW_RS06055, WMW_RS15875, WMW_RS13375, WMW_RS14150, WMW_RS13185, WMW_RS04235, WMW_RS04230, WMW_RS04155, 1169295.3.1895.peg, 1169295.3.4_17.peg, WMW_RS11225, WMW_RS13255, 1169295.3.1593_19.peg, 1169295.3.178_19.peg, WMW_RS07475, 1169295.3.840_16.peg, WMW_RS05440, WMW_RS09470, WMW_RS05445, WMW_RS05435, WMW_RS14100, 1169295.3.1311_20.peg, 1169295.3.1866_15.peg